# DNA replication - Neisseria meningitidis MC58 (serogroup B)
KEGG pathway nme03030
Organism: Neisseria meningitidis MC58 (serogroup B) (Prokaryotes > Bacteria > Betaproteobacteria > Neisseria)
Derived from the reference map by orthology, which does not show that the pathway is active here.
Class: Genetic Information Processing > Replication and repair

[Genes]
- dnaQ-1 (NMB1451): DNA polymerase III, epsilon subunit [K02342; EC 2.7.7.7]
- dnaQ-2 (NMB1514): DNA polymerase III, epsilon subunit [K02342; EC 2.7.7.7]
- dnaE (NMB1827): DNA polymerase III, alpha subunit [K02337; EC 2.7.7.7]
- dnaX (NMB1443): DNA polymerase III, subunits gamma and tau [K02343; EC 2.7.7.7]
- NMB0769: putative DNA polymerase III, delta prime subunit [K02341; EC 2.7.7.7]
- holA (NMB0708): DNA polymerase III, delta subunit [K02340; EC 2.7.7.7]
- NMB1568: putative DNA polymerase holoenzyme chi subunit [K02339; EC 2.7.7.7]
- dnaN (NMB1902): DNA polymerase III, beta subunit [K02338; EC 2.7.7.7]
- dnaB (NMB0885): replicative DNA helicase [K02314; EC 5.6.2.3]
- dnaG (NMB1537): DNA primase [K02316; EC 2.7.7.101]
- ssb (NMB1460): single-strand binding protein [K03111]
- rnhA (NMB1618): ribonuclease HI [K03469; EC 3.1.26.4]
- rnhB (NMB0192): ribonuclease HII [K03470; EC 3.1.26.4]
- polA (NMB1982): DNA polymerase I [K02335; EC 2.7.7.7]
- ligA-1 (NMB0666): DNA ligase [K01972; EC 6.5.1.2]
